One subsystem of ViNE (diCenzo-GC/ViNE_Reconstruction), a genome-scale metabolic model of an organism or community that the file does not name: 8 reactions and 4 genes.

1. RXN-4319
   Leave_UDP-GLUCOSE + Leave_CPD-3631[C] -> Leave_PROTON[C] + Leave_UDP[C] + Leave_CPD-4222[C]  (C)
   Genes: Leave_MtrunA17Chr8g0377921

2. RXN-4320
   Leave_ATP[C] + Leave_WATER[C] + Leave_MALONYL-COA[C] + Leave_CPD-4222[C] -> Leave_PROTON[C] + Leave_AMP[C] + Leave_PPI[C] + Leave_CO-A[C] + Leave_CPD-4223[C]  (C)
   Genes: Leave_MtrunA17Chr7g0219331

3. RXN-4321
   Leave_WATER[C] + Leave_CPD-4223[C] -> Leave_PROTON[C] + Leave_MALONATE[C] + Leave_CPD-4222[C]  (C)

4. RXN-4322
   Leave_WATER[C] + Leave_CPD-4222[C] -> Leave_GLC[C] + Leave_CPD-3631[C]  (C)

5. RXN-4319
   Root_UDP-GLUCOSE + Root_CPD-3631[C] -> Root_PROTON[C] + Root_UDP[C] + Root_CPD-4222[C]  (C)
   Genes: Root_MtrunA17Chr8g0377921

6. RXN-4320
   Root_ATP[C] + Root_WATER[C] + Root_MALONYL-COA[C] + Root_CPD-4222[C] -> Root_PROTON[C] + Root_PPI[C] + Root_AMP[C] + Root_CO-A[C] + Root_CPD-4223[C]  (C)
   Genes: Root_MtrunA17Chr7g0219331

7. RXN-4321
   Root_WATER[C] + Root_CPD-4223[C] -> Root_PROTON[C] + Root_MALONATE[C] + Root_CPD-4222[C]  (C)

8. RXN-4322
   Root_WATER[C] + Root_CPD-4222[C] -> Root_GLC[C] + Root_CPD-3631[C]  (C)

Genes: Leave_MtrunA17Chr8g0377921, Leave_MtrunA17Chr7g0219331, Root_MtrunA17Chr8g0377921, Root_MtrunA17Chr7g0219331

Subsystem: maackiain conjugates interconversion